Lysine metabolism in Dialister invisus DSM 15470
Subsystem of Dialister invisus DSM 15470 (cgj-tang/MAMBO_MCMC_run), a genome-scale metabolic model of Dialister invisus DSM 15470. It holds 4 reactions and 3 genes.
The model file names no subsystems; reactions are grouped by the subsystem or pathway that their identifiers have in BiGG, VMH, KEGG or MetaCyc, so a group may be only a fragment of its pathway.

reaction | equation | compartment | EC | gene rule | PMID
26DAPLLAT: L,L-diaminopimelate aminotransferase | LL-2,6-Diaminoheptanedioate + 2-Oxoglutarate <-> L-glutamate(1-) + H2O + H+ + 2,3,4,5-Tetrahydrodipicolinate | cytosol | 2.6.1.83 | g.2571.peg.1770 | -
DHDPRyr: Dihydrodipicolinate reductase (NADPH), reversible | 2,3-Dihydrodipicolinate + H+ + NADPH <-> NADP+ + 2,3,4,5-Tetrahydrodipicolinate | cytosol | 1.3.1.26 | - | -
ACCOALYS2: Lysine biosynthesis AAA pathway 2/AcetylCoA to Lysine | N2-Acetyl-L-aminoadipyl-delta-phosphate + NADPH -> N2-Acetyl-L-aminoadipate semialdehyde + NADP+ + phosphate | cytosol | - | g.2571.peg.1660 | -
L2A6ODs: L-2-Amino-6-oxopimelate conversion to 2,3,4,5-Tetrahydrodipicolinate (spontaneous) | L-2-Amino-6-oxopimelate -> H2O + H+ + 2,3,4,5-Tetrahydrodipicolinate | cytosol | - | Unknown | -